One subsystem of ST32113_grampos_2022gapclosed (jeremymchacon/comets_protocols), a genome-scale metabolic model of an organism or community that the file does not name: 57 reactions and 47 genes.
The model file names no subsystems; reactions are grouped by the subsystem or pathway that their identifiers have in BiGG, VMH, KEGG or MetaCyc, so a group may be only a fragment of its pathway.

1. Acyl-CoA dehydrogenase (butanoyl-CoA), EC 1.3.99.3
   Butanoyl-CoA + Flavin adenine dinucleotide oxidized <-> Crotonoyl-CoA + Flavin adenine dinucleotide reduced  (cytosol)
   Genes: G_ST2845493295 or ST2845493351 or ST2845493520 or ST2845493835 or ST2845494357 or ST2845496207 or ST2845497050

2. 3-hydroxyacyl-CoA dehydratase (3-hydroxybutanoyl-CoA), EC 4.2.1.55
   (S)-3-Hydroxybutanoyl-CoA <-> Crotonoyl-CoA + H2O  (cytosol)
   Genes: G_ST2845489821 or ST2845490372 or ST2845491415 or ST2845492358 or ST2845492539 or ST2845494530

3. Acyl-CoA dehydrogenase (hexanoyl-CoA), EC 1.3.99.3
   Flavin adenine dinucleotide oxidized + Hexanoyl-CoA (n-C6:0CoA) <-> Flavin adenine dinucleotide reduced + Trans-Hex-2-enoyl-CoA  (cytosol)
   Genes: G_ST2845493295 or ST2845493351 or ST2845493520 or ST2845493835 or ST2845494357 or ST2845496207 or ST2845497050

4. 3-hydroxyacyl-CoA dehydratase (3-hydroxyhexanoyl-CoA), EC 4.2.1.74
   (S)-3-Hydroxyhexanoyl-CoA <-> H2O + Trans-Hex-2-enoyl-CoA  (cytosol)
   Genes: G_ST2845489821 or ST2845490372 or ST2845491415 or ST2845492358 or ST2845492539 or ST2845494530 or ST2845496358

5. Acyl-CoA dehydrogenase (octanoyl-CoA), EC 1.3.99.3
   Flavin adenine dinucleotide oxidized + Octanoyl-CoA (n-C8:0CoA) <-> Flavin adenine dinucleotide reduced + Trans-Oct-2-enoyl-CoA  (cytosol)
   Genes: G_ST2845493295 or ST2845493351 or ST2845493520 or ST2845493835 or ST2845494357 or ST2845496207 or ST2845497050

6. 3-hydroxyacyl-CoA dehydratase (3-hydroxyoctanoyl-CoA), EC 4.2.1.74
   (S)-3-Hydroxyoctanoyl-CoA <-> H2O + Trans-Oct-2-enoyl-CoA  (cytosol)
   Genes: G_ST2845489821 or ST2845490372 or ST2845491415 or ST2845492358 or ST2845492539 or ST2845494530 or ST2845496358

7. Acyl-CoA dehydrogenase (dodecanoyl-CoA), EC 1.3.99.3
   Dodecanoyl-CoA (n-C12:0CoA) + Flavin adenine dinucleotide oxidized -> Trans-Dodec-2-enoyl-CoA + Flavin adenine dinucleotide reduced  (cytosol)
   Genes: G_ST2845493295 or ST2845493351 or ST2845493520 or ST2845493835 or ST2845494357 or ST2845496207 or ST2845497050

8. 3-hydroxyacyl-CoA dehydratase (3-hydroxydodecanoyl-CoA), EC 4.2.1.74
   (S)-3-Hydroxydodecanoyl-CoA <-> Trans-Dodec-2-enoyl-CoA + H2O  (cytosol)
   Genes: G_ST2845489821 or ST2845490372 or ST2845491415 or ST2845492358 or ST2845494530

9. Acyl-CoA dehydrogenase (tetradecanoyl-CoA), EC 1.3.99.3
   Flavin adenine dinucleotide oxidized + Tetradecanoyl-CoA (n-C14:0CoA) <-> Flavin adenine dinucleotide reduced + Trans-Tetradec-2-enoyl-CoA  (cytosol)
   Genes: G_ST2845493295 or ST2845493351 or ST2845493520 or ST2845493835 or ST2845494357 or ST2845496207 or ST2845497050

10. 3-cis-2-trans-enoyl-CoA isomerase, EC 5.3.3.8
   Tetradecenoyl-CoA (n-C14:1CoA) <-> Trans-Tetradec-2-enoyl-CoA  (cytosol)
   Genes: G_ST2845489821 or ST2845492358 or ST2845494530

11. 3-hydroxyacyl-CoA dehydratase (3-hydroxytetradecanoyl-CoA), EC 4.2.1.74
   (S)-3-Hydroxytetradecanoyl-CoA <-> H2O + Trans-Tetradec-2-enoyl-CoA  (cytosol)
   Genes: G_ST2845489821 or ST2845490372 or ST2845491415 or ST2845492358 or ST2845492539 or ST2845494530 or ST2845496358

12. Acyl-CoA dehydrogenase (octadecanoyl-CoA)
   Flavin adenine dinucleotide oxidized + Stearoyl-CoA (n-C18:0CoA) <-> Flavin adenine dinucleotide reduced + Trans-Octadec-2-enoyl-CoA  (cytosol)
   Genes: G_ST2845493295 or ST2845493351 or ST2845493520 or ST2845493835 or ST2845494357 or ST2845496207 or ST2845497050

13. 3-cis-2-trans-enoyl-CoA isomerase, EC 5.3.3.8
   Octadecenoyl-CoA (n-C18:1CoA) <-> Trans-Octadec-2-enoyl-CoA  (cytosol)
   Genes: G_ST2845489821 or ST2845492358 or ST2845494530

14. 3-hydroxyacyl-CoA dehydratase (3-hydroxyoctadecanoyl-CoA), EC 4.2.1.134
   (S)-3-Hydroxyoctadecanoyl-CoA <-> H2O + Trans-Octadec-2-enoyl-CoA  (cytosol)
   Genes: G_ST2845489821 or ST2845490372 or ST2845492358 or ST2845494530

15. 3-cis-2-trans-enoyl-CoA isomerase, EC 5.3.3.8
   Hexadecenoyl-CoA (n-C16:1CoA) <-> Trans-Hexadec-2-enoyl-CoA  (cytosol)
   Genes: G_ST2845489821 or ST2845492358 or ST2845494530

16. Acyl-CoA dehydrogenase (hexadecanoyl-CoA), EC 1.3.99.3
   Flavin adenine dinucleotide oxidized + Palmitoyl-CoA (n-C16:0CoA) <-> Flavin adenine dinucleotide reduced + Trans-Hexadec-2-enoyl-CoA  (cytosol)
   Genes: G_ST2845493295 or ST2845493351 or ST2845493520 or ST2845493835 or ST2845494357 or ST2845496207 or ST2845497050

17. 3-hydroxyacyl-CoA dehydratase (3-hydroxyhexadecanoyl-CoA), EC 4.2.1.74
   (S)-3-Hydroxyhexadecanoyl-CoA <-> H2O + Trans-Hexadec-2-enoyl-CoA  (cytosol)
   Genes: G_ST2845489821 or ST2845490372 or ST2845491415 or ST2845492358 or ST2845492539 or ST2845494530 or ST2845496358

18. Acetyl-CoA C-acetyltransferase, EC 2.3.1.9
   2 Acetyl-CoA <-> Acetoacetyl-CoA + Coenzyme A  (cytosol)
   Genes: G_ST2845489766 or ST2845491108 or ST2845495951 or ST2845495981 or ST2845496517 or ST2845497074

19. 3-hydroxyacyl-CoA dehydrogenase (acetoacetyl-CoA), EC 1.1.1.35
   Acetoacetyl-CoA + H+ + Nicotinamide adenine dinucleotide - reduced <-> (S)-3-Hydroxybutanoyl-CoA + Nicotinamide adenine dinucleotide  (cytosol)
   Genes: G_ST2845490372 or ST2845490711 or ST2845492093 or ST2845492098

20. 3-hydroxyacyl-CoA dehydrogenase (acetoacetyl-CoA), EC 1.1.1.35
   (S)-3-Hydroxybutanoyl-CoA + Nicotinamide adenine dinucleotide -> Acetoacetyl-CoA + H+ + Nicotinamide adenine dinucleotide - reduced  (cytosol)
   Genes: ST2845490372

21. 3-ketoacyl-CoA thiolase, EC 2.3.1.9
   Acetoacetyl-CoA + Coenzyme A -> 2 Acetyl-CoA  (cytosol)
   Genes: G_ST2845495951 or ST2845496517 or ST2845497074

22. Acetyl-CoA C-acyltransferase (butanoyl-CoA) (r), EC 2.3.1.9
   Acetyl-CoA + Butanoyl-CoA <-> 3-Oxohexanoyl-CoA + Coenzyme A  (cytosol)
   Genes: G_ST2845495951 or ST2845496517 or ST2845497074

23. 3-hydroxyacyl-CoA dehydrogenase (3-oxohexanoyl-CoA), EC 1.1.1.35
   3-Oxohexanoyl-CoA + H+ + Nicotinamide adenine dinucleotide - reduced <-> (S)-3-Hydroxyhexanoyl-CoA + Nicotinamide adenine dinucleotide  (cytosol)
   Genes: G_ST2845490372 or ST2845490711 or ST2845492093 or ST2845492098

24. 3-hydroxyacyl-CoA dehydrogenase (3-oxohexanoyl-CoA), EC 1.1.1.35
   (S)-3-Hydroxyhexanoyl-CoA + Nicotinamide adenine dinucleotide -> 3-Oxohexanoyl-CoA + H+ + Nicotinamide adenine dinucleotide - reduced  (cytosol)
   Genes: ST2845490372

25. Acetyl-CoA C-acyltransferase (hexanoyl-CoA) (r), EC 2.3.1.9
   Acetyl-CoA + Hexanoyl-CoA (n-C6:0CoA) <-> 3-Oxooctanoyl-CoA + Coenzyme A  (cytosol)
   Genes: G_ST2845495951 or ST2845496517 or ST2845497074

26. 3-hydroxyacyl-CoA dehydrogenase (3-oxooctanoyl-CoA), EC 1.1.1.35
   3-Oxooctanoyl-CoA + H+ + Nicotinamide adenine dinucleotide - reduced <-> (S)-3-Hydroxyoctanoyl-CoA + Nicotinamide adenine dinucleotide  (cytosol)
   Genes: G_ST2845490372 or ST2845490711 or ST2845492093 or ST2845492098

27. 3-hydroxyacyl-CoA dehydrogenase (3-oxooctanoyl-CoA), EC 1.1.1.35
   (S)-3-Hydroxyoctanoyl-CoA + Nicotinamide adenine dinucleotide -> 3-Oxooctanoyl-CoA + H+ + Nicotinamide adenine dinucleotide - reduced  (cytosol)
   Genes: ST2845490372

28. Acetyl-CoA C-acyltransferase (octanoyl-CoA) (r), EC 2.3.1.9
   Acetyl-CoA + Octanoyl-CoA (n-C8:0CoA) <-> 3-Oxodecanoyl-CoA + Coenzyme A  (cytosol)
   Genes: G_ST2845495951 or ST2845496517 or ST2845497074

29. 3-hydroxyacyl-CoA dehydrogenase (3-oxodecanoyl-CoA), EC 1.1.1.35
   3-Oxodecanoyl-CoA + H+ + Nicotinamide adenine dinucleotide - reduced <-> (S)-3-Hydroxydecanoyl-CoA + Nicotinamide adenine dinucleotide  (cytosol)
   Genes: G_ST2845490372 or ST2845490711 or ST2845492093 or ST2845492098

30. 3-hydroxyacyl-CoA dehydratase (3-hydroxydecanoyl-CoA), EC 4.2.1.74
   (S)-3-Hydroxydecanoyl-CoA <-> Trans-Dec-2-enoyl-CoA + H2O  (cytosol)
   Genes: G_ST2845489821 or ST2845490372 or ST2845491415 or ST2845492358 or ST2845492539 or ST2845494530 or ST2845496358

31. Acyl-CoA dehydrogenase (decanoyl-CoA), EC 1.3.99.3
   Decanoyl-CoA (n-C10:0CoA) + Flavin adenine dinucleotide oxidized <-> Trans-Dec-2-enoyl-CoA + Flavin adenine dinucleotide reduced  (cytosol)
   Genes: G_ST2845493295 or ST2845493351 or ST2845493520 or ST2845493835 or ST2845494357 or ST2845496207 or ST2845497050

32. 3-hydroxyacyl-CoA dehydrogenase (3-oxodecanoyl-CoA), EC 1.1.1.35
   (S)-3-Hydroxydecanoyl-CoA + Nicotinamide adenine dinucleotide -> 3-Oxodecanoyl-CoA + H+ + Nicotinamide adenine dinucleotide - reduced  (cytosol)
   Genes: ST2845490372

33. Acetyl-CoA C-acyltransferase (dodecanoyl-CoA) (r), EC 2.3.1.9
   Acetyl-CoA + Dodecanoyl-CoA (n-C12:0CoA) <-> 3-Oxotetradecanoyl-CoA + Coenzyme A  (cytosol)
   Genes: G_ST2845495951 or ST2845496517

34. 3-hydroxyacyl-CoA dehydrogenase (3-oxotetradecanoyl-CoA), EC 1.1.1.35
   3-Oxotetradecanoyl-CoA + H+ + Nicotinamide adenine dinucleotide - reduced <-> (S)-3-Hydroxytetradecanoyl-CoA + Nicotinamide adenine dinucleotide  (cytosol)
   Genes: G_ST2845490372 or ST2845490711 or ST2845492093 or ST2845492098

35. 3-hydroxyacyl-CoA dehydrogenase (3-oxotetradecanoyl-CoA), EC 1.1.1.35
   (S)-3-Hydroxytetradecanoyl-CoA + Nicotinamide adenine dinucleotide -> 3-Oxotetradecanoyl-CoA + H+ + Nicotinamide adenine dinucleotide - reduced  (cytosol)
   Genes: ST2845490372

36. Acetyl-CoA C-acyltransferase (tetradecanoyl-CoA) (r), EC 2.3.1.9
   Acetyl-CoA + Tetradecanoyl-CoA (n-C14:0CoA) <-> 3-Oxohexadecanoyl-CoA + Coenzyme A  (cytosol)
   Genes: G_ST2845495951 or ST2845496517 or ST2845497074

37. 3-hydroxyacyl-CoA dehydrogenase (3-oxohexadecanoyl-CoA), EC 1.1.1.35
   3-Oxohexadecanoyl-CoA + H+ + Nicotinamide adenine dinucleotide - reduced <-> (S)-3-Hydroxyhexadecanoyl-CoA + Nicotinamide adenine dinucleotide  (cytosol)
   Genes: G_ST2845490372 or ST2845490711 or ST2845492093 or ST2845492098

38. 3-hydroxyacyl-CoA dehydrogenase (3-oxohexadecanoyl-CoA), EC 1.1.1.35
   (S)-3-Hydroxyhexadecanoyl-CoA + Nicotinamide adenine dinucleotide -> 3-Oxohexadecanoyl-CoA + H+ + Nicotinamide adenine dinucleotide - reduced  (cytosol)
   Genes: ST2845490372

39. Acetyl-CoA acyltransferase (hexadecanoyl-CoA), (r)
   3-Oxooctadecanoyl-CoA + Coenzyme A <-> Acetyl-CoA + Palmitoyl-CoA (n-C16:0CoA)  (cytosol)
   Genes: G_ST2845495951 or ST2845496517 or ST2845497074

40. Acetyl-CoA carboxylase, EC 6.4.1.2
   Acetyl-CoA + ATP + Bicarbonate -> ADP + H+ + Malonyl-CoA + Phosphate  (cytosol)
   Genes: G_ST2845489932 or ST2845492542 or (G_ST2845492542 and ST2845495874)

41. Malonyl-CoA-ACP transacylase, EC 2.3.1.86
   Acyl carrier protein + Malonyl-CoA <-> Coenzyme A + Malonyl-[acyl-carrier protein]  (cytosol)
   Genes: G_ST2845492562 or ST2845492809 or ST2845494025 or ST2845495896 or ST2845495898 or (G_ST2845492562 and ST2845494025)

42. Fatty acid biosynthesis (n-C12:0)
   Acetoacetyl-ACP + 14 H+ + 4 Malonyl-[acyl-carrier protein] + 10 Nicotinamide adenine dinucleotide phosphate - reduced -> 4 Acyl carrier protein + 4 CO2 + Dodecanoyl-ACP (n-C12:0ACP) + 5 H2O + 10 Nicotinamide adenine dinucleotide phosphate  (cytosol)
   Genes: G_ST2845496728 or (G_ST2845492557 and ST2845496728)

43. Acetyl-CoA ACP transacylase, EC 2.3.1.86
   Acyl carrier protein + Acetyl-CoA <-> Acetyl-ACP + Coenzyme A  (cytosol)
   Genes: G_ST2845490525 or ST2845490766 or ST2845492557 or ST2845492809 or ST2845494692 or ST2845496729 or ST2845496736 or (G_ST2845490525 and ST2845495896) or (G_ST2845490766 and ST2845494025) or (G_ST2845494025 and ST2845496736)

44. Beta-ketoacyl-ACP synthase, EC 2.3.1.86
   Acetyl-ACP + H+ + Malonyl-[acyl-carrier protein] -> Acyl carrier protein + Acetoacetyl-ACP + CO2  (cytosol)
   Genes: G_ST2845490525 or ST2845492557 or ST2845494692 or ST2845496729 or ST2845496736 or (G_ST2845490766 and ST2845492557)

45. Fatty acid biosynthesis (n-C14:0)
   Acetoacetyl-ACP + 17 H+ + 5 Malonyl-[acyl-carrier protein] + 12 Nicotinamide adenine dinucleotide phosphate - reduced -> 5 Acyl carrier protein + 5 CO2 + 6 H2O + Myristoyl-ACP (n-C14:0ACP) + 12 Nicotinamide adenine dinucleotide phosphate  (cytosol)
   Genes: G_ST2845496728 or ST2845496729 or (G_ST2845492557 and ST2845496728)

46. Fatty acid biosynthesis (n-C14:1)
   Acetoacetyl-ACP + 16 H+ + 5 Malonyl-[acyl-carrier protein] + 11 Nicotinamide adenine dinucleotide phosphate - reduced -> 5 Acyl carrier protein + 5 CO2 + 6 H2O + 11 Nicotinamide adenine dinucleotide phosphate + Cis-tetradec-7-enoyl-[acyl-carrier protein] (n-C14:1)  (cytosol)
   Genes: ST2845496728

47. Fatty acid biosynthesis (n-C16:0)
   Acetoacetyl-ACP + 20 H+ + 6 Malonyl-[acyl-carrier protein] + 14 Nicotinamide adenine dinucleotide phosphate - reduced -> 6 Acyl carrier protein + 6 CO2 + 7 H2O + 14 Nicotinamide adenine dinucleotide phosphate + Palmitoyl-ACP (n-C16:0ACP)  (cytosol)
   Genes: G_ST2845496728 or ST2845496729 or (G_ST2845492557 and ST2845496728)

48. Fatty acid biosynthesis (n-C16:1)
   Acetoacetyl-ACP + 19 H+ + 6 Malonyl-[acyl-carrier protein] + 13 Nicotinamide adenine dinucleotide phosphate - reduced -> 6 Acyl carrier protein + 6 CO2 + 7 H2O + Cis-hexadec-9-enoyl-[acyl-carrier protein] (n-C16:1) + 13 Nicotinamide adenine dinucleotide phosphate  (cytosol)
   Genes: ST2845496728

49. Fatty acid biosynthesis (n-C18:1)
   Acetoacetyl-ACP + 22 H+ + 7 Malonyl-[acyl-carrier protein] + 15 Nicotinamide adenine dinucleotide phosphate - reduced -> 7 Acyl carrier protein + 7 CO2 + 8 H2O + 15 Nicotinamide adenine dinucleotide phosphate + Cis-octadec-11-enoyl-[acyl-carrier protein] (n-C18:1)  (cytosol)
   Genes: G_ST2845496729 or (G_ST2845492557 and ST2845496728)

50. 3-hydroxy-myristoyl-ACP synthesis
   Dodecanoyl-ACP (n-C12:0ACP) + 2 H+ + Malonyl-[acyl-carrier protein] + Nicotinamide adenine dinucleotide phosphate - reduced -> (R)-3-Hydroxytetradecanoyl-[acyl-carrier protein] + Acyl carrier protein + CO2 + Nicotinamide adenine dinucleotide phosphate  (cytosol)
   Genes: G_ST2845496728 or (G_ST2845490766 and ST2845492557) or (G_ST2845492557 and ST2845496728) or (G_ST2845490766 and ST2845492557 and ST2845496728) or (G_ST2845490766 and ST2845492557 and ST2845496804)

51. Beta-ketoacyl-ACP synthase (2), EC 2.3.1.180
   Acetyl-CoA + H+ + Malonyl-[acyl-carrier protein] -> Acetoacetyl-ACP + CO2 + Coenzyme A  (cytosol)
   Genes: G_ST2845490525 or ST2845490766 or ST2845492557 or ST2845494692 or ST2845496729 or ST2845496736 or (G_ST2845490766 and ST2845492557)

52. Malonyl-ACP decarboxylase, EC 4.1.1.87
   H+ + Malonyl-[acyl-carrier protein] -> Acetyl-ACP + CO2  (cytosol)
   Genes: G_ST2845492557 or ST2845494692 or ST2845496729 or ST2845496736

53. Acetyl-CoA C-acyltransferase (decanoyl-CoA) (r), EC 2.3.1.9
   3-Oxododecanoyl-CoA + Coenzyme A -> Acetyl-CoA + Decanoyl-CoA (n-C10:0CoA)  (cytosol)
   Genes: G_ST2845495951 or ST2845496517

54. 3-hydroxyacyl-CoA dehydrogenase (3-oxododecanoyl-CoA), EC 1.1.1.35
   3-Oxododecanoyl-CoA + H+ + Nicotinamide adenine dinucleotide - reduced <-> (S)-3-Hydroxydodecanoyl-CoA + Nicotinamide adenine dinucleotide  (cytosol)
   Genes: G_ST2845490372 or ST2845490711 or ST2845492093 or ST2845492098

55. 3-hydroxyacyl-CoA dehydrogenase (3-oxododecanoyl-CoA), EC 1.1.1.35
   (S)-3-Hydroxydodecanoyl-CoA + Nicotinamide adenine dinucleotide -> 3-Oxododecanoyl-CoA + H+ + Nicotinamide adenine dinucleotide - reduced  (cytosol)
   Genes: ST2845490372

56. 3-hydroxyacyl-CoA dehydrogenase (3-oxooctadecanoyl-CoA), peroxisomal, EC 1.1.1.35
   3-Oxooctadecanoyl-CoA + H+ + Nicotinamide adenine dinucleotide - reduced <-> (S)-3-Hydroxyoctadecanoyl-CoA + Nicotinamide adenine dinucleotide  (cytosol)
   Genes: G_ST2845490372 or ST2845490711 or ST2845492093 or ST2845492098

57. 3-hydroxyacyl-CoA dehydrogenase (3-oxooctadecanoyl-CoA), EC 1.1.1.35
   (S)-3-Hydroxyoctadecanoyl-CoA + Nicotinamide adenine dinucleotide -> 3-Oxooctadecanoyl-CoA + H+ + Nicotinamide adenine dinucleotide - reduced  (cytosol)
   Genes: ST2845490372

Subsystem: Membrane Lipid Metabolism